AGORA2 Escherichia coli DEC12D: Urea cycle
Organism: Escherichia coli DEC12D
9 reactions and 19 genes.

1. N-acetylglutamate synthase, EC 2.3.1.1
   Acetyl-CoA + L-glutamate => N-acetyl-L-glutamate(2-) + Coenzyme A + proton  (cytosol)
   Genes: 868194.3.3632_1.peg

2. Acetylornithine deacetylase, reversible, EC 3.5.1.14, 3.5.1.16
   N(2)-acetyl-L-ornithine + Water <=> Acetate + Ornithine  (cytosol)
   Genes: 868194.3.1815_14.peg or 868194.3.2215_10.peg or 868194.3.3436_14.peg or 868194.3.4195_8.peg

3. Glycine Amidinotransferase, Cytosolic, EC 2.1.4.1
   L-arginine + Glycine <=> guanidinoacetic acid + Ornithine  (cytosol)
   Genes: BC90_RS20105 or BC90_RS24845 or BC90_RS03185 or BC90_RS10630

4. ornithine carbamoyltransferase, EC 2.1.3.3
   Carbamoyl phosphate + Ornithine <=> L-citrulline + proton + hydrogenphosphate  (cytosol)
   Genes: 868194.3.5374_21.peg

5. Ornithine Decarboxylase, EC 4.1.1.17
   proton + Ornithine => Carbon dioxide + Putrescine  (cytosol)
   Genes: (BC90_RS21270 or WP_001342032.1 or BC90_RS08105 or WP_000839766.1) or (BC90_RS08725 or WP_001120699.1)

6. Spermidine Synthase, EC 2.5.1.16
   S-Adenosylmethioninamine + Putrescine => 5-Methylthioadenosine + proton + Spermidine  (cytosol)
   Genes: BC90_RS24330

7. N-acetyl-g-glutamyl-phosphate reductase, EC 1.2.1.38
   2-acetamido-5-oxopentanoate + Nicotinamide adenine dinucleotide phosphate + hydrogenphosphate <=> N-acetyl-L-gamma-glutamyl phosphate(3-) + proton + Nicotinamide adenine dinucleotide phosphate - reduced  (cytosol)
   Genes: 868194.3.4867.peg

8. L-Glutamate 5-Semialdehyde Dehydratase (Spontaneous)
   L-Glutamate 5-semialdehyde => 1-Pyrroline-5-carboxylate + Water + proton  (cytosol)

9. L-Glutamine:Pyruvate Aminotransferase, EC 2.6.1.15
   L-glutamine + Pyruvate => 2-oxoglutaramate + L-alanine  (cytosol)
   Genes: WP_000069267.1

Genes: 868194.3.3632_1.peg, 868194.3.1815_14.peg, 868194.3.2215_10.peg, 868194.3.3436_14.peg, 868194.3.4195_8.peg, 868194.3.4867.peg, BC90_RS20105, BC90_RS24845, BC90_RS03185, BC90_RS10630, 868194.3.5374_21.peg, BC90_RS21270, WP_001342032.1, BC90_RS08105, WP_000839766.1, BC90_RS08725, WP_001120699.1, BC90_RS24330, WP_000069267.1